SRR9220161.asm1 (Gibbons-Lab/2021_microbiome_course_data): Nucleotides
Organism: an organism or community that the file does not name
7 reactions and 7 genes.
The model file names no subsystems; reactions are grouped by the subsystem or pathway that their identifiers have in BiGG, VMH, KEGG or MetaCyc, so a group may be only a fragment of its pathway.

1. Adenylate kinase (d form)
   DAMP + DATP ⇌ 2 DADP  (cytosol)
   Genes: k141_236_6

2. 3'-Phospho-5'-adenylyl sulfate 3'-phosphohydrolase, EC 3.1.3.7
   H2O + 3'-Phosphoadenylyl sulfate → Adenosine 5'-phosphosulfate + Phosphate  (cytosol)
   Genes: k141_26_18

3. Adenylate kinase
   CMP + CTP ⇌ 2 CDP  (cytosol)
   Genes: k141_236_6

4. Adenylate kinase
   CTP + DCMP ⇌ CDP + DCDP  (cytosol)
   Genes: k141_236_6

5. Nucleoside-diphosphatase (dUDP), EC 3.6.1.23
   DUDP + H2O → DUMP + H+ + Phosphate  (cytosol)
   Genes: k141_280_26

6. Nucleoside-diphosphate kinase (ATP dIDP), EC 2.7.4.6
   ATP + DIDP; 2'-deoxyinosine-5'-diphosphate(3-) ⇌ ADP + DITP(4-)  (cytosol)
   Genes: k141_129_65

7. Sulfate adenylyltransferase, EC 2.7.7.4
   ATP + H+ + Sulfate → Adenosine 5'-phosphosulfate + Diphosphate  (cytosol)
   Genes: k141_56_96 or (k141_56_97 and k141_56_98)

Genes: k141_236_6, k141_26_18, k141_280_26, k141_129_65, k141_56_96, k141_56_97, k141_56_98